One subsystem of blankName (saracardoso/Metabolic_Models), a genome-scale metabolic model of Homo sapiens: 53 reactions and 40 genes.

1. MAR04681, EC 4.1.1.28
   H+ + phenylalanine -> CO2 + phenethylamine  (cytosol)
   Genes: DDC Closed in the default model.

2. MAR04682, EC 1.4.3.4, 1.4.3.21
   H2O + O2 + phenethylamine -> H+ + H2O2 + NH3 + phenylacetaldehyde  (cytosol)
   Genes: AOC1 or MAOB or AOC3 or AOC2 or MAOA Closed in the default model.

3. MAR04683, EC 1.2.1.5, 1.2.1.39
   H2O + NAD+ + phenylacetaldehyde -> 2 H+ + NADH + phenylacetate  (cytosol)
   Genes: ALDH3B1 or ALDH3A1 or ALDH3B2 or ALDH1A3
   Evidence: PMID 15230339 Closed in the default model.

4. MAR04686, EC 1.2.1.5
   2 H+ + NADPH + phenylacetate -> H2O + NADP+ + phenylacetaldehyde  (cytosol)
   Genes: ALDH3B1 or ALDH3A1 or ALDH3B2 or ALDH1A3
   Evidence: PMID 17379813, 18621017 Closed in the default model.

5. Formation of Tyraminium
   H+ + NADPH + O2 + phenethylamine -> H2O + NADP+ + tyramine  (cytosol)
   Evidence: PMID 23683503 Closed in the default model.

6. MAR08535, EC 2.8.2.1
   PAPS + tyramine -> H+ + PAP + tyramine-O-sulfate  (cytosol)
   Genes: SULT1A1 or SULT1A2 or SULT1A4 or SULT1A3 Closed in the default model.

7. Formation of Dopamine
   H+ + NADPH + O2 + tyramine -> dopamine + H2O + NADP+  (cytosol)
   Evidence: PMID 23683503 Closed in the default model.

8. MAR07689, EC 2.8.2.1
   dopamine + PAPS -> dopamine-3-O-sulfate + H+ + PAP  (cytosol)
   Genes: SULT1A1 or SULT1A2 or SULT1A4 or SULT1A3

9. Dopamine 4-O-Sulfotransferase, EC 2.8.2.1
   dopamine + PAPS -> H+ + PAP + Dopamine 4-O-Sulphate  (cytosol)
   Genes: SULT1A1 or SULT1A3
   Evidence: PMID 23683503

10. Dopamine 4-O-Glucuronidation, EC 2.4.1.17
   dopamine + UDP-glucuronate -> H+ + UDP + Dopamine-4-O-Glucuronide  (cytosol)
   Genes: (CHPF and CHSY1) or CSGALNACT1 or CSGALNACT2 or CHSY3
   Evidence: PMID 19116261

11. Dopamine 3-O-Glucuronidation, EC 2.4.1.17
   dopamine + UDP-glucuronate -> H+ + UDP + Dopamine-3-O-Glucuronide  (cytosol)
   Genes: (CHPF and CHSY1) or CSGALNACT1 or CSGALNACT2 or CHSY3
   Evidence: PMID 23683503

12. Tyrosinase: Dopamine Oxidation, EC 1.14.18.1
   2 dopamine + O2 -> 2 dopamine-O-quinone + 2 H2O  (cytosol)
   Genes: TYR
   Evidence: PMID 10563835

13. Dopamine-O-Quinone Cysteine Addition
   cysteine + dopamine-O-quinone -> 5-S-Cysteinyldopamine  (cytosol)
   Evidence: PMID 9952424 Closed in the default model.

14. MAR04702, EC 4.1.1.-
   homogentisate + NADPH + O2 -> CO2 + gentisate aldehyde + H2O + NADP+  (cytosol)

15. MAR04703, EC 1.2.1.29
   gentisate aldehyde + H2O + NAD+ -> 2,5-dihydroxybenzoate + 2 H+ + NADH  (cytosol)
   Genes: AOX1
   Evidence: PMID 11569919, 16143537

16. MAR04704, EC 1.2.3.1
   gentisate aldehyde + H2O + O2 -> 2,5-dihydroxybenzoate + H+ + H2O2  (cytosol)
   Genes: AOX1
   Evidence: PMID 11569919, 16143537 Closed in the default model.

17. MAR07701, EC 1.11.1.-, 1.6.3.1
   H+ + NADPH + O2 -> H2O2 + NADP+  (cytosol)
   Genes: DUOX1 or DUOX2 Closed in the default model.

18. MAR08094
   noradrenaline + PAPS -> H+ + norepinephrine sulfate + PAP  (cytosol)
   Genes: SULT1A3

19. MAR08529, EC 1.4.3.6, 1.4.3.21, 1.4.3.22
   H2O + methylamine + O2 -> formaldehyde + H+ + H2O2 + NH3  (cytosol)
   Genes: AOC1 or AOC3 or AOC2 Closed in the default model.

20. MAR03935, EC 4.4.1.22
   formaldehyde + GSH <-> hydroxymethylglutathione  (cytosol)
   Genes: HMGCL

21. MAR08530, EC 1.1.1.1
   formaldehyde + GSH + NAD+ -> formylglutathione + H+ + NADH  (cytosol)
   Genes: ADHFE1 or ADH6 or ADH1A or ADH7 or ADH1B or ADH5 or ADH4 or ADH1C Closed in the default model.

22. MAR08534, EC 2.8.2.1
   PAPS + triiodothyronine -> 3,5,3-triiodothyronine-4-sulfate + H+ + PAP  (cytosol)
   Genes: SULT1A1 or SULT1A2 or SULT1A4 or SULT1A3 Closed in the default model.

23. MAR08537, EC 1.14.16.2
   O2 + tetrahydrobiopterin + tyrosine -> 4alpha-hydroxytetrahydrobiopterin + L-dopa  (cytosol)
   Genes: TH Closed in the default model.

24. MAR08542, EC 1.14.18.1
   2 L-dopa + O2 -> 2 H2O + 2 L-dopaquinone  (cytosol)
   Genes: TYR

25. MAR08541, EC 1.14.18.1
   O2 + 2 tyrosine -> 2 L-dopa  (cytosol)
   Genes: TYR Closed in the default model.

26. Methylamine Oxidase, EC 1.4.3.6
   H2O + methylamine + O2 -> formaldehyde + H2O2 + NH4+  (cytosol)
   Genes: AOC1 or AOC3 or AOC2
   Evidence: PMID 11136547, 14715500, 9131641 Closed in the default model.

27. Acetylation of Tyrosine, EC 2.3.1.1
   acetyl-CoA + tyrosine -> CoA + H+ + N-Acetyl-Tyrosine  (mitochondria)
   Evidence: PMID 7705801, 2507878, 11005799 Closed in the default model.

28. Alternative Route for Formation of Succinylacetone, from Fumarylacetoacetate
   fumarylacetoacetate + H+ + NADH -> NAD+ + Succinyl-Acetoacetate  (cytosol)
   Evidence: PMID 270706, 8790725, 12052898, 16448836, 7246125, 8776026 Closed in the default model.

29. Alternative Route for Formation of Succinylacetone, from Succinyl-Acetoacetate
   H+ + Succinyl-Acetoacetate -> CO2 + Succinylacetone  (cytosol)
   Evidence: PMID 270706, 8790725, 12052898, 16448836, 7246125, 8776026

30. Alternative Route for Formation of Succinylacetone, from Maleylacetoacetate
   4-maleylacetoacetate + H+ + NADH -> NAD+ + Succinyl-Acetoacetate  (cytosol)
   Evidence: PMID 270706, 8790725, 12052898, 16448836, 7246125, 8776026

31. Formation of Vanilpyruvic Acid from Vanilalanine, EC 2.6.1.2
   3-O-methyldopa + AKG -> glutamate + Vanilpyruvic Acid  (cytosol)
   Genes: GPT2 or GPT Closed in the default model.

32. Formation of Vanil-Lactate
   H+ + NADH + Vanilpyruvic Acid -> NAD+ + Vanil-Lactate  (cytosol) Closed in the default model.

33. Acetylation of 3-Methoxy-Tyrosine
   acetyl-CoA + 3-O-methyldopa -> CoA + H+ + N-Acetylvanilalanine  (mitochondria) Closed in the default model.

34. 3, 4-Dihydroxyphenylethanol:NADP+ Reductase, EC 1.1.1.2
   3,4-dihydroxyphenylacetaldehyde + H+ + NADPH -> NADP+ + 3,4-Dihydroxyphenylethanol  (cytosol)
   Genes: AKR1A1
   Evidence: PMID 10797558

35. Gamma-Glutamyltransferase, EC 2.3.2.2
   H2O + 5-S-glutathionyl-L-dopa -> glutamate + 5-S-Cysteinylglycine Dopa  (extracellular)
   Genes: GGT5
   Evidence: PMID 9195564 Closed in the default model.

36. Cysteinylglycine Dipeptidase
   H2O + 5-S-Cysteinylglycine Dopa -> glycine + 5-S-cysteinyldopa  (extracellular)
   Evidence: PMID 9195564 Closed in the default model.

37. MAR04685, EC 1.2.1.5, 1.2.1.39
   H2O + NAD+ + phenylacetaldehyde -> 2 H+ + NADH + phenylacetate  (mitochondria)
   Genes: ALDH3B1 or ALDH3A1 or ALDH3B2 or ALDH1A3
   Evidence: PMID 15230339 Closed in the default model.

38. MAR04687, EC 1.2.1.5
   2 H+ + NADPH + phenylacetate -> H2O + NADP+ + phenylacetaldehyde  (mitochondria)
   Genes: ALDH3B1 or ALDH3A1 or ALDH3B2 or ALDH1A3
   Evidence: PMID 17379813, 18621017 Closed in the default model.

39. MAR06988, EC 1.11.1.8
   2 H+ + H2O2 + 2 iodide -> 2 H2O + iodine  (cytosol)
   Genes: TPO

40. MAR08543, EC 1.11.1.8
   3-iodo-L-tyrosine + iodine -> 3,5-diiodo-L-tyrosine + H+ + iodide  (cytosol)
   Genes: TPO

41. MAR08544, EC 1.11.1.8
   iodine + tyrosine -> 3-iodo-L-tyrosine + H+ + iodide  (cytosol)
   Genes: TPO

42. MAR08533, EC 1.14.18.1
   2 2-carboxy-2,3-dihydro-5,6-dihydroxyindole + O2 -> 2 H2O + 2 L-dopachrome  (cytosol)
   Genes: TYR Closed in the default model.

43. MAR09733
   H+ + L-dopachrome -> CO2 + 5,6-dihydroxyindole  (cytosol) Closed in the default model.

44. MAR09734, EC 1.14.18.1
   O2 + 2 5,6-dihydroxyindole -> 2 H2O + 2 indole-5,6-quinone  (cytosol)
   Genes: TYR Closed in the default model.

45. MAR08540
   5,6-dihydroxyindole-2-carboxylate + O2 + indole-5,6-quinone -> H2O + eumelanin  (cytosol) Closed in the default model.

46. RE3198C
   H+ + L-dopachrome + NADH -> 2-carboxy-2,3-dihydro-5,6-dihydroxyindole + NAD+  (cytosol)
   Evidence: PMID 11744399 Closed in the default model.

47. L-Dopachrome Decarboxylation
   H+ + L-dopachrome -> CO2 + dopaminochrome  (cytosol)
   Evidence: PMID 23683503 Closed in the default model.

48. 2, 3-Dihydro-1H-Indole-5, 6-Dione Tautomerization
   2,3-Dihydro-1H-Indole-5,6-Dione <-> dopaminochrome  (cytosol)

49. Tyrosinase: 5, 6-Dihydroxyindole Oxygen Oxidoreductase, EC 1.14.18.1
   2 dopaminochrome + O2 -> 2 H2O + 2 indole-5,6-quinone  (cytosol)
   Genes: TYR
   Evidence: PMID 24548101 Closed in the default model.

50. Leukoaminochrome Autoxidation
   leukoaminochrome + O2 -> H2O2 + 2,3-Dihydro-1H-Indole-5,6-Dione  (cytosol)
   Evidence: PMID 22966478

51. Dt-Diaphorase: NADP Quinone Oxireductase
   H+ + NADPH + 2,3-Dihydro-1H-Indole-5,6-Dione -> leukoaminochrome + NADP+  (cytosol)
   Genes: NQO1
   Evidence: PMID 22966478

52. Dt-Diaphorase: NAD Quinone Oxireductase
   H+ + NADH + 2,3-Dihydro-1H-Indole-5,6-Dione -> leukoaminochrome + NAD+  (cytosol)
   Genes: NQO1
   Evidence: PMID 22966478

53. 2, 3-Dihydro-1H-Indole-5, 6-Dione Glutathione Conjugation, EC 2.5.1.18
   GSH + 2,3-Dihydro-1H-Indole-5,6-Dione <-> 4-S-Glutathionyl-5,6-Dihydroxyindoline  (cytosol)
   Genes: GSTM2
   Evidence: PMID 24548101

Subsystem: Tyrosine metabolism